Purine metabolism - Bacillus cereus FT9
KEGG pathway bcef00230
Organism: Bacillus cereus FT9 (Prokaryotes > Bacteria > Bacilli > Bacillus)
Projected from a reference pathway through KEGG orthologs, so not all of it need apply to this organism.
Class: Metabolism > Nucleotide metabolism

## Guanine ribonucleotide biosynthesis, IMP => GDP,GTP (module M00050, complete in this genome)
(1) IMP => Xanthosine 5'-phosphate. IMP + NAD+ + H2O <=> Xanthosine 5'-phosphate + NADH + H+ (R01130, EC 1.1.1.205). Catalysed by IMP dehydrogenase: BcrFT9_00011.
(2) Xanthosine 5'-phosphate => GMP. ATP + Xanthosine 5'-phosphate + Ammonia <=> AMP + Diphosphate + GMP (R01230, EC 6.3.5.2). Catalysed by GMP synthase (glutamine-hydrolysing): BcrFT9_00278. Alternatively: ATP + Xanthosine 5'-phosphate + L-Glutamine + H2O <=> AMP + Diphosphate + GMP + L-Glutamate (R01231, EC 6.3.5.2). Catalysed by GMP synthase (glutamine-hydrolysing): BcrFT9_00278.
(3) GMP <=> GDP. ATP + GMP <=> ADP + GDP (R00332, EC 2.7.4.8). Catalysed by guanylate kinase: BcrFT9_02996.
(4) GDP <=> GTP. ATP + GDP <=> ADP + GTP (R00330, EC 2.7.4.6). Catalysed by nucleoside-diphosphate kinase: BcrFT9_01290.

## Adenine ribonucleotide biosynthesis, IMP => ADP,ATP (module M00049, complete in this genome)
(1) IMP => N6-(1,2-Dicarboxyethyl)-AMP. GTP + IMP + L-Aspartate <=> GDP + Orthophosphate + N6-(1,2-Dicarboxyethyl)-AMP (R01135, EC 6.3.4.4). Catalysed by adenylosuccinate synthase: BcrFT9_04403.
(2) N6-(1,2-Dicarboxyethyl)-AMP => AMP. N6-(1,2-Dicarboxyethyl)-AMP <=> Fumarate + AMP (R01083, EC 4.3.2.2). Catalysed by adenylosuccinate lyase: BcrFT9_00304.
(3) AMP <=> ADP. ATP + AMP <=> 2 ADP (R00127, EC 2.7.4.3). Catalysed by adenylate kinase: BcrFT9_00135.
(4) ADP <=> ATP. ATP + NDP <=> ADP + Nucleoside triphosphate (R00331, EC 2.7.4.6). Catalysed by nucleoside-diphosphate kinase: BcrFT9_01290.

## De novo purine biosynthesis, PRPP + glutamine => IMP (module M00048, partly present)
(1) 5-Phospho-alpha-D-ribose 1-diphosphate + L-Glutamine => 5-Phosphoribosylamine. 5-Phosphoribosylamine + Diphosphate + L-Glutamate <=> L-Glutamine + 5-Phospho-alpha-D-ribose 1-diphosphate + H2O (R01072, EC 2.4.2.14). Catalysed by amidophosphoribosyltransferase: BcrFT9_00309.
(2) 5-Phosphoribosylamine => 5'-Phosphoribosylglycinamide. ATP + 5-Phosphoribosylamine + Glycine <=> ADP + Orthophosphate + 5'-Phosphoribosylglycinamide (R04144, EC 6.3.4.13). Catalysed by phosphoribosylamine---glycine ligase: BcrFT9_00313.
(3) 5'-Phosphoribosylglycinamide => 5'-Phosphoribosyl-N-formylglycinamide. 10-Formyltetrahydrofolate + 5'-Phosphoribosylglycinamide <=> Tetrahydrofolate + 5'-Phosphoribosyl-N-formylglycinamide (R04325, EC 2.1.2.2). Catalysed by phosphoribosylglycinamide formyltransferase 1: BcrFT9_00311.
(4) 5'-Phosphoribosyl-N-formylglycinamide => 2-(Formamido)-N1-(5'-phosphoribosyl)acetamidine. ATP + 5'-Phosphoribosyl-N-formylglycinamide + L-Glutamine + H2O <=> ADP + Orthophosphate + 2-(Formamido)-N1-(5'-phosphoribosyl)acetamidine + L-Glutamate (R04463, EC 6.3.5.3). Catalysed by phosphoribosylformylglycinamidine synthase subunit PurS: BcrFT9_00306; phosphoribosylformylglycinamidine synthase subunit PurQ / glutaminase: BcrFT9_00307; phosphoribosylformylglycinamidine synthase subunit PurL: BcrFT9_00308.
(5) 2-(Formamido)-N1-(5'-phosphoribosyl)acetamidine => Aminoimidazole ribotide. ATP + 2-(Formamido)-N1-(5'-phosphoribosyl)acetamidine <=> ADP + Orthophosphate + Aminoimidazole ribotide (R04208, EC 6.3.3.1). Catalysed by phosphoribosylformylglycinamidine cyclo-ligase: BcrFT9_00310.
(6) Aminoimidazole ribotide => 5-Carboxyamino-1-(5-phospho-D-ribosyl)imidazole. ATP + Aminoimidazole ribotide + HCO3- <=> ADP + Orthophosphate + 5-Carboxyamino-1-(5-phospho-D-ribosyl)imidazole (R07404, EC 6.3.4.18). Catalysed by 5-(carboxyamino)imidazole ribonucleotide synthase: BcrFT9_00303.
(7) 5-Carboxyamino-1-(5-phospho-D-ribosyl)imidazole <=> 1-(5-Phospho-D-ribosyl)-5-amino-4-imidazolecarboxylate. Reaction R07405. No gene is listed for this step.
(8) 1-(5-Phospho-D-ribosyl)-5-amino-4-imidazolecarboxylate <=> 1-(5'-Phosphoribosyl)-5-amino-4-(N-succinocarboxamide)-imidazole. ATP + 1-(5-Phospho-D-ribosyl)-5-amino-4-imidazolecarboxylate + L-Aspartate <=> ADP + Orthophosphate + 1-(5'-Phosphoribosyl)-5-amino-4-(N-succinocarboxamide)-imidazole (R04591, EC 6.3.2.6). Catalysed by phosphoribosylaminoimidazole-succinocarboxamide synthase: BcrFT9_00305.
(9) 1-(5'-Phosphoribosyl)-5-amino-4-(N-succinocarboxamide)-imidazole <=> 1-(5'-Phosphoribosyl)-5-amino-4-imidazolecarboxamide. 1-(5'-Phosphoribosyl)-5-amino-4-(N-succinocarboxamide)-imidazole <=> Fumarate + 1-(5'-Phosphoribosyl)-5-amino-4-imidazolecarboxamide (R04559, EC 4.3.2.2). Catalysed by adenylosuccinate lyase: BcrFT9_00304.
(10) 1-(5'-Phosphoribosyl)-5-amino-4-imidazolecarboxamide => 1-(5'-Phosphoribosyl)-5-formamido-4-imidazolecarboxamide. 10-Formyltetrahydrofolate + 1-(5'-Phosphoribosyl)-5-amino-4-imidazolecarboxamide <=> Tetrahydrofolate + 1-(5'-Phosphoribosyl)-5-formamido-4-imidazolecarboxamide (R04560, EC 2.1.2.3). Catalysed by phosphoribosylaminoimidazolecarboxamide formyltransferase / IMP cyclohydrolase: BcrFT9_00312.
(11) 1-(5'-Phosphoribosyl)-5-formamido-4-imidazolecarboxamide <=> IMP. IMP + H2O <=> 1-(5'-Phosphoribosyl)-5-formamido-4-imidazolecarboxamide (R01127, EC 3.5.4.10). Catalysed by phosphoribosylaminoimidazolecarboxamide formyltransferase / IMP cyclohydrolase: BcrFT9_00312.

## Adenine ribonucleotide degradation, AMP => Urate (module M00958, partly present)
(1) AMP => IMP. Reaction R00181. No gene is listed for this step.
(2) IMP => Inosine. IMP + H2O <=> Inosine + Orthophosphate (R01126, EC 3.1.3.5). Catalysed by 5'-nucleotidase: BcrFT9_03970.
(3) From the substrate of step 1: AMP => Adenosine. AMP + H2O <=> Adenosine + Orthophosphate (R00183, EC 3.1.3.5). Catalysed by 5'-nucleotidase: BcrFT9_03970.
(4) Adenosine => Inosine. Adenosine + H2O <=> Inosine + Ammonia (R01560, EC 3.5.4.4). Catalysed by purine-nucleoside/S-methyl-5'-thioadenosine phosphorylase / adenosine deaminase: BcrFT9_03022.
(5) Inosine <=> Hypoxanthine. Inosine + Orthophosphate <=> Hypoxanthine + alpha-D-Ribose 1-phosphate (R01863, EC 2.4.2.1). Catalysed by purine-nucleoside phosphorylase: BcrFT9_03195; purine-nucleoside phosphorylase: BcrFT9_01242; purine-nucleoside/S-methyl-5'-thioadenosine phosphorylase / adenosine deaminase: BcrFT9_03022.
(6) Hypoxanthine => Xanthine. Reaction R01768 or R01769. No gene is listed for this step.
(7) Xanthine => Urate. Reaction R02103 or R02107. No gene is listed for this step.

## Guanine ribonucleotide degradation, GMP => Urate (module M00959, partly present)
(1) GMP => Guanosine. GMP + H2O <=> Guanosine + Orthophosphate (R01227, EC 3.1.3.5). Catalysed by 5'-nucleotidase: BcrFT9_03970.
(2) Guanosine <=> Guanine. Guanosine + Orthophosphate <=> Guanine + alpha-D-Ribose 1-phosphate (R02147, EC 2.4.2.1). Catalysed by purine-nucleoside phosphorylase: BcrFT9_03195; purine-nucleoside phosphorylase: BcrFT9_01242; purine-nucleoside/S-methyl-5'-thioadenosine phosphorylase / adenosine deaminase: BcrFT9_03022.
(3) Guanine => Xanthine. Reaction R01676. No gene is listed for this step.
(4) Xanthine => Urate. Reaction R02103 or R02107. No gene is listed for this step.

## Further reactions
  D-Ribose 5-phosphate => 5-Phospho-alpha-D-ribose 1-diphosphate. ATP + D-Ribose 5-phosphate <=> AMP + 5-Phospho-alpha-D-ribose 1-diphosphate (R01049, EC 2.7.6.1). Catalysed by ribose-phosphate pyrophosphokinase: BcrFT9_00053.
  Hypoxanthine => IMP. IMP + Diphosphate <=> Hypoxanthine + 5-Phospho-alpha-D-ribose 1-diphosphate (R01132, EC 2.4.2.8). Catalysed by hypoxanthine phosphoribosyltransferase: BcrFT9_00069.
  Adenine <=> Deoxyadenosine. Deoxyadenosine + Orthophosphate <=> Adenine + 2-Deoxy-D-ribose 1-phosphate (R02557, EC 2.4.2.1). Catalysed by purine-nucleoside phosphorylase: BcrFT9_03195; purine-nucleoside phosphorylase: BcrFT9_01242.
  Deoxyadenosine => dAMP. ATP + Deoxyadenosine <=> ADP + dAMP (R02089, EC 2.7.1.76). Catalysed by deoxyadenosine/deoxycytidine kinase: BcrFT9_00018.
  dAMP <=> dADP. ATP + dAMP <=> ADP + dADP (R01547, EC 2.7.4.3). Catalysed by adenylate kinase: BcrFT9_00135.
  dADP <=> dATP. ATP + dADP <=> ADP + dATP (R01137, EC 2.7.4.6). Catalysed by nucleoside-diphosphate kinase: BcrFT9_01290.
  dAMP <=> Deoxyadenosine. dAMP + H2O <=> Deoxyadenosine + Orthophosphate (R02088, EC 3.1.3.5). Catalysed by 5'-nucleotidase: BcrFT9_03970.
  Deoxyinosine <=> Hypoxanthine. Deoxyinosine + Orthophosphate <=> Hypoxanthine + 2-Deoxy-D-ribose 1-phosphate (R02748, EC 2.4.2.1). Catalysed by purine-nucleoside phosphorylase: BcrFT9_03195; purine-nucleoside phosphorylase: BcrFT9_01242.
  Inosine => Hypoxanthine. Inosine + H2O <=> Hypoxanthine + D-Ribose (R01770, EC 3.2.2.1). Catalysed by purine nucleosidase: BcrFT9_04110.
  Adenosine => Adenine. Adenosine + H2O <=> Adenine + D-Ribose (R01245, EC 3.2.2.1). Catalysed by purine nucleosidase: BcrFT9_04110.
  Adenosine <=> Adenine. Adenosine + Orthophosphate <=> Adenine + alpha-D-Ribose 1-phosphate (R01561, EC 2.4.2.1). Catalysed by purine-nucleoside phosphorylase: BcrFT9_03195; purine-nucleoside phosphorylase: BcrFT9_01242; purine-nucleoside/S-methyl-5'-thioadenosine phosphorylase / adenosine deaminase: BcrFT9_03022.
  Xanthine => Xanthosine 5'-phosphate. Xanthosine 5'-phosphate + Diphosphate <=> Xanthine + 5-Phospho-alpha-D-ribose 1-diphosphate (R02142, EC 2.4.2.22, 2.4.2.8). Catalysed by hypoxanthine phosphoribosyltransferase: BcrFT9_00069; xanthine phosphoribosyltransferase: BcrFT9_01330.
  Xanthosine 5'-phosphate => Xanthosine. Xanthosine 5'-phosphate + H2O <=> Xanthosine + Orthophosphate (R02719, EC 3.1.3.5). Catalysed by 5'-nucleotidase: BcrFT9_03970.
  Xanthosine => Xanthine. Xanthosine + H2O <=> Xanthine + D-Ribose (R02143, EC 3.2.2.1). Catalysed by purine nucleosidase: BcrFT9_04110.
  Xanthosine <=> Xanthine. Xanthosine + Orthophosphate <=> Xanthine + alpha-D-Ribose 1-phosphate (R02297, EC 2.4.2.1). Catalysed by purine-nucleoside phosphorylase: BcrFT9_03195; purine-nucleoside phosphorylase: BcrFT9_01242.
  Urea => HCO3- + Ammonia. Urea + 2 H2O <=> HCO3- + 2 Ammonia (R13420, EC 3.5.1.5). Catalysed by urease subunit beta: BcrFT9_02784; urease subunit gamma: BcrFT9_02785.
  Carbamoyl phosphate => HCO3- + Ammonia. ATP + Ammonia + HCO3- <=> ADP + Carbamoyl phosphate + H2O (R00150, EC 2.7.2.2). Catalysed by carbamate kinase: BcrFT9_00401.
  Guanosine => Guanine. Guanosine + H2O <=> Guanine + D-Ribose (R01677, EC 3.2.2.1). Catalysed by purine nucleosidase: BcrFT9_04110.
  Guanine => GMP. GMP + Diphosphate <=> Guanine + 5-Phospho-alpha-D-ribose 1-diphosphate (R01229, EC 2.4.2.22, 2.4.2.8). Catalysed by hypoxanthine phosphoribosyltransferase: BcrFT9_00069; xanthine phosphoribosyltransferase: BcrFT9_01330.
  dGDP <=> dGTP. ATP + dGDP <=> ADP + dGTP (R01857, EC 2.7.4.6). Catalysed by nucleoside-diphosphate kinase: BcrFT9_01290.
  dGTP => dGMP. dGTP + H2O <=> dGMP + Diphosphate (R01855, EC 3.6.1.-). Catalysed by XTP/dITP diphosphohydrolase: BcrFT9_03546.
  dGMP <=> Deoxyguanosine. dGMP + H2O <=> Deoxyguanosine + Orthophosphate (R01968, EC 3.1.3.5). Catalysed by 5'-nucleotidase: BcrFT9_03970.
  Deoxyguanosine <=> dGMP. ATP + Deoxyguanosine <=> ADP + dGMP (R01967, EC 2.7.1.113). Catalysed by deoxyguanosine kinase: BcrFT9_00019.
  dGMP <=> dGDP. ATP + dGMP <=> ADP + dGDP (R02090, EC 2.7.4.8). Catalysed by guanylate kinase: BcrFT9_02996.
  N6-Succino-2-amino-2'-deoxyadenylate => dZMP. N6-Succino-2-amino-2'-deoxyadenylate <=> dZMP + Fumarate (R12851, EC 4.3.2.2). Catalysed by adenylosuccinate lyase: BcrFT9_00304.
  dZMP => dZDP. dZMP + ATP <=> dZDP + ADP (R12852, EC 2.7.4.8). Catalysed by guanylate kinase: BcrFT9_02996.
  dZDP => dZTP. dZDP + ATP <=> dZTP + ADP (R12853, EC 2.7.4.6). Catalysed by nucleoside-diphosphate kinase: BcrFT9_01290.
  Deoxyguanosine <=> Guanine. Deoxyguanosine + Orthophosphate <=> Guanine + 2-Deoxy-D-ribose 1-phosphate (R01969, EC 2.4.2.1). Catalysed by purine-nucleoside phosphorylase: BcrFT9_03195; purine-nucleoside phosphorylase: BcrFT9_01242.
  GTP => Guanosine 3'-diphosphate 5'-triphosphate. ATP + GTP <=> AMP + Guanosine 3'-diphosphate 5'-triphosphate (R00429, EC 2.7.6.5). Catalysed by GTP diphosphokinase / guanosine-3',5'-bis(diphosphate) 3'-diphosphatase: BcrFT9_03469; GTP pyrophosphokinase: BcrFT9_03417, BcrFT9_01033.
  Guanosine 3'-diphosphate 5'-triphosphate <=> Guanosine 3',5'-bis(diphosphate). Guanosine 3'-diphosphate 5'-triphosphate + H2O <=> Guanosine 3',5'-bis(diphosphate) + Orthophosphate (R03409, EC 3.6.1.11, 3.6.1.40). Catalysed by exopolyphosphatase / guanosine-5'-triphosphate,3'-diphosphate pyrophosphatase: BcrFT9_03108.
  Guanosine 3',5'-bis(diphosphate) <=> GDP. Guanosine 3',5'-bis(diphosphate) + H2O <=> GDP + Diphosphate (R00336, EC 3.1.7.2). Catalysed by GTP diphosphokinase / guanosine-3',5'-bis(diphosphate) 3'-diphosphatase: BcrFT9_03469.
  IDP <=> ITP. ATP + IDP <=> ADP + ITP (R00722, EC 2.7.4.6). Catalysed by nucleoside-diphosphate kinase: BcrFT9_01290.
  ITP => IMP. ITP + H2O <=> IMP + Diphosphate (R00720, EC 3.6.1.66). Catalysed by XTP/dITP diphosphohydrolase: BcrFT9_03546.
  ADP-ribose => D-Ribose 5-phosphate. ADP-ribose + H2O <=> AMP + D-Ribose 5-phosphate (R01054, EC 3.6.1.13, 3.6.1.-). Catalysed by ADP-ribose diphosphatase: BcrFT9_03203.
  alpha-D-Ribose 1-phosphate <=> D-Ribose 5-phosphate (R01057, EC 5.4.2.2, 5.4.2.7). Catalysed by phosphoglucomutase: BcrFT9_03928; phosphopentomutase: BcrFT9_03196.
  XTP => Xanthosine 5'-phosphate. XTP + H2O <=> Xanthosine 5'-phosphate + Diphosphate (R02720, EC 3.6.1.66). Catalysed by XTP/dITP diphosphohydrolase: BcrFT9_03546.
  dIDP <=> dITP. ATP + dIDP <=> ADP + dITP (R03530, EC 2.7.4.6). Catalysed by nucleoside-diphosphate kinase: BcrFT9_01290.
  dITP => 2'-Deoxyinosine 5'-phosphate. dITP + H2O <=> 2'-Deoxyinosine 5'-phosphate + Diphosphate (R03531, EC 3.6.1.66). Catalysed by XTP/dITP diphosphohydrolase: BcrFT9_03546.
  2',3'-Cyclic AMP => 3'-AMP. 2',3'-Cyclic AMP + H2O <=> 3'-AMP (R03537, EC 3.1.4.16). Catalysed by 2',3'-cyclic-nucleotide 2'-phosphodiesterase / 3'-nucleotidase: BcrFT9_03228, BcrFT9_02835; 2',3'-cyclic-nucleotide 2'-phosphodiesterase: BcrFT9_02906.
  3'-AMP => Adenosine. 3'-AMP + H2O <=> Adenosine + Orthophosphate (R01562, EC 3.1.3.6). Catalysed by 2',3'-cyclic-nucleotide 2'-phosphodiesterase / 3'-nucleotidase: BcrFT9_03228, BcrFT9_02835.
  2',3'-Cyclic GMP => Guanosine 3'-phosphate. 2',3'-Cyclic GMP + H2O <=> Guanosine 3'-phosphate (R05135, EC 3.1.4.16). Catalysed by 2',3'-cyclic-nucleotide 2'-phosphodiesterase / 3'-nucleotidase: BcrFT9_03228, BcrFT9_02835; 2',3'-cyclic-nucleotide 2'-phosphodiesterase: BcrFT9_02906.
  Guanosine 3'-phosphate => Guanosine. Guanosine 3'-phosphate + H2O <=> Guanosine + Orthophosphate (R02148, EC 3.1.3.6). Catalysed by 2',3'-cyclic-nucleotide 2'-phosphodiesterase / 3'-nucleotidase: BcrFT9_03228, BcrFT9_02835.
  Sulfate => Adenylyl sulfate. ATP + Sulfate <=> Diphosphate + Adenylyl sulfate (R00529, EC 2.7.7.4). Catalysed by sulfate adenylyltransferase: BcrFT9_01205.
  Adenylyl sulfate => 3'-Phosphoadenylyl sulfate. ATP + Adenylyl sulfate <=> ADP + 3'-Phosphoadenylyl sulfate (R00509, EC 2.7.1.25). Catalysed by adenylylsulfate kinase: BcrFT9_01206.

## Modules complete in this genome
  Adenine ribonucleotide biosynthesis, IMP => ADP,ATP (M00049)
  Guanine ribonucleotide biosynthesis, IMP => GDP,GTP (M00050)
  PRPP biosynthesis, ribose-5P => PRPP (M00005)
